Path2Models BMID000000142275: Tryptophan metabolism
Organism: Pyrococcus furiosus COM1
2 reactions and 2 genes.
The model assigns no subsystems; reactions are grouped by the KEGG pathway of their KEGG reaction, so a group may be only a fragment of its pathway. Arrows are two-way because the pipeline did not curate directions.

1. Acetyl-CoA:acetyl-CoA C-acetyltransferase, EC 2.3.1.16, 2.3.1.9
   CoA + acetoacetyl-CoA(4-) ⇌ 2 acetyl-CoA(4-)  (intracellular)
   Genes: PFC_RS03970 [PFC_04095]
   KEGG R00238

2. Indole-3-acetamide amidohydrolase, EC 3.5.1.4
   H2O + indole-3-acetamide ⇌ NH4(+) + indole-3-acetate  (intracellular)
   Genes: PFC_RS04590 [PFC_04720]
   KEGG R03096